One subsystem of HOT1A3_2OrMore_nogap_model_SEED_model (wosnat/HOT1A3-model), a genome-scale metabolic model of an organism or community that the file does not name: 15 reactions and 14 genes.
The model file names no subsystems; reactions are grouped by the subsystem or pathway that their identifiers have in BiGG, VMH, KEGG or MetaCyc, so a group may be only a fragment of its pathway.

1. chorismate:L-glutamine aminotransferase, EC 2.6.1.85
   L-Glutamine + Chorismate <=> L-Glutamate + ADC  (cytosol_0)
   Genes: ACZ81_RS01915 or ACZ81_RS10125

2. 7,8-dihydropteroate:L-glutamate ligase (ADP-forming), EC 6.3.2.12, 6.3.2.17
   ATP + L-Glutamate + Dihydropteroate => ADP + Phosphate + H+ + Dihydrofolate  (cytosol_0)
   Genes: ACZ81_RS12280

3. Tetrahydrofolate:L-glutamate gamma-ligase (ADP-forming), EC 6.3.2.17
   ATP + L-Glutamate + Tetrahydrofolate => ADP + Phosphate + H+ + THF-L-glutamate  (cytosol_0)
   Genes: ACZ81_RS12280

4. 4-amino-4-deoxychorismate pyruvate-lyase, EC 4.1.3.38
   ADC => Pyruvate + H+ + ABEE  (cytosol_0)
   Genes: ACZ81_RS08580

5. 2 amino 4 hydroxy 6 hydroxymethyl 7 8 dihydropteridine diphosphate 4 aminobenzoate 2 amino 4 hydroxydihydropteridine 6 methenyltransferase, EC 2.5.1.15
   ABEE + 2-Amino-4-hydroxy-6-hydroxymethyl-7-8-dihydropteridinediphosphate => PPi + H+ + Dihydropteroate  (cytosol_0)
   Genes: ACZ81_RS09385

6. 2 amino 4 hydroxy 6 hydroxymethyl 7 8 dihydropteridine 4 aminobenzoate 2 amino 4 hydroxydihydropteridine 6 methenyltransferase, EC 2.5.1.15
   ABEE + 6-hydroxymethyl dihydropterin <=> H2O + Dihydropteroate  (cytosol_0)
   Genes: ACZ81_RS09385

7. GTP 8 9 hydrolase, EC 3.5.4.16
   H2O + GTP => Formamidopyrimidine nucleoside triphosphate  (cytosol_0)
   Genes: ACZ81_RS18145 or ACZ81_RS18665

8. formamidopyrimidine nucleoside triphosphate amidohydrolase, EC 3.5.4.16
   H2O + Formamidopyrimidine nucleoside triphosphate <=> Formate + H+ + 2,5-Diaminopyrimidine nucleoside triphosphate  (cytosol_0)
   Genes: ACZ81_RS18665 or ACZ81_RS18145

9. 2 5 Diaminopyrimidine nucleoside triphosphate mutase, EC 3.5.4.16
   2,5-Diaminopyrimidine nucleoside triphosphate <=> 2,5-Diamino-6-(5'-triphosphoryl-3',4'-trihydroxy-2'-oxopentyl)- amino-4-oxopyrimidine  (cytosol_0)
   Genes: ACZ81_RS18665 or ACZ81_RS18145

10. 2 Amino 4 hydroxy 6 erythro 1 2 3 trihydroxypropyl dihydropteridine triphosphate hydrolase, EC 3.5.4.16
   2,5-Diamino-6-(5'-triphosphoryl-3',4'-trihydroxy-2'-oxopentyl)- amino-4-oxopyrimidine => H2O + 7,8-Dihydroneopterin 3'-triphosphate  (cytosol_0)
   Genes: ACZ81_RS18145 or ACZ81_RS18665

11. Dihydroneopterin triphosphate pyrophosphatase, EC 3.6.1.-, 3.6.1.67
   H2O + 7,8-Dihydroneopterin 3'-triphosphate => PPi + 2 H+ + Dihydroneopterin phosphate  (cytosol_0)
   Genes: ACZ81_RS06390

12. 2 Amino 4 hydroxy 6 erythro 1 2 3 trihydroxypropyl dihydropteridine triphosphate phosphohydrolase alkaline optimum, EC 3.1.3.1
   3 H2O + 7,8-Dihydroneopterin 3'-triphosphate => 3 Phosphate + 3 H+ + Dihydroneopterin  (cytosol_0)
   Genes: ACZ81_RS17380 or ACZ81_RS13675

13. 2 amino 4 hydroxy 6 D erythro 1 2 3 trihydroxypropyl 7 8 dihydropteridine glycolaldehyde lyase, EC 4.1.2.25
   Dihydroneopterin <=> Glycolaldehyde + 6-hydroxymethyl dihydropterin  (cytosol_0)
   Genes: ACZ81_RS03295

14. ATP 2 amino 4 hydroxy 6 hydroxymethyl 7 8 dihydropteridine 6 pyrophosphotransferase, EC 2.7.6.3
   ATP + 6-hydroxymethyl dihydropterin => AMP + H+ + 2-Amino-4-hydroxy-6-hydroxymethyl-7-8-dihydropteridinediphosphate  (cytosol_0)
   Genes: ACZ81_RS17820 or ACZ81_RS03300

15. 7 aminomethyl 7 carbaguanine NADP plus oxidoreductase, EC 1.7.1.13
   2 NADP + Base Q <=> 2 NADPH + 3 H+ + 7-Cyano-7-deazaguanine  (cytosol_0)
   Genes: ACZ81_RS04765

Genes: ACZ81_RS09385, ACZ81_RS03295, ACZ81_RS06390, ACZ81_RS18145, ACZ81_RS18665, ACZ81_RS17820, ACZ81_RS03300, ACZ81_RS17380, ACZ81_RS13675, ACZ81_RS08580, ACZ81_RS01915, ACZ81_RS10125, ACZ81_RS12280, ACZ81_RS04765

Subsystem: Folate biosynthesis